One subsystem of BF (cumbof/muODE), a genome-scale metabolic model of an organism or community that the file does not name: 16 reactions and 4 genes.

reaction | equation | compartment | EC | gene rule | PMID
L-Aspartate:2-oxoglutarate aminotransferase | 2-Oxoglutarate + L-Aspartate <=> Oxaloacetate + L-Glutamate | cytosol | 2.6.1.1, 2.6.1.57, 2.6.1.27 | CR626927_1_1364 or CR626927_1_3791 or CR626927_1_518 | -
L-Tryptophan:2-oxoglutarate aminotransferase | 2-Oxoglutarate + L-Tryptophan <=> L-Glutamate + Indolepyruvate | cytosol | 2.6.1.1, 2.6.1.57, 2.6.1.27 | CR626927_1_1364 or CR626927_1_3791 or CR626927_1_518 | -
L-Phenylalanine:2-oxoglutarate aminotransferase | 2-Oxoglutarate + L-Phenylalanine <=> L-Glutamate + Phenylpyruvate | cytosol | 2.6.1.1, 2.6.1.57, 2.6.1.27 | CR626927_1_1364 or CR626927_1_3791 or CR626927_1_518 | -
L-Tyrosine:2-oxoglutarate aminotransferase | 2-Oxoglutarate + L-Tyrosine <=> L-Glutamate + p-hydroxyphenylpyruvate | cytosol | 2.6.1.1, 2.6.1.57, 2.6.1.27 | CR626927_1_1364 or CR626927_1_3791 or CR626927_1_518 | -
L-Cysteine:2-oxoglutarate aminotransferase | 2-Oxoglutarate + L-Cysteine <=> L-Glutamate + Mercaptopyruvate | cytosol | 2.6.1.1, 2.6.1.57, 2.6.1.27 | CR626927_1_1364 or CR626927_1_3791 or CR626927_1_518 | -
L-Cysteate:2-oxoglutarate aminotransferase | 2-Oxoglutarate + L-Cysteate <=> L-Glutamate + 3-Sulfopyruvate | cytosol | 2.6.1.1, 2.6.1.57, 2.6.1.27 | CR626927_1_1364 or CR626927_1_3791 or CR626927_1_518 | -
3-Sulfino-L-alanine:2-oxoglutarate aminotransferase | 2-Oxoglutarate + 3-Sulfinoalanine <=> L-Glutamate + 3-Sulfinopyruvate | cytosol | 2.6.1.1, 2.6.1.57, 2.6.1.27 | CR626927_1_1364 or CR626927_1_3791 or CR626927_1_518 | -
5-Hydroxy-L-tryptophan:2-oxoglutarate aminotransferase | 2-Oxoglutarate + 5-Hydroxy-L-tryptophan <=> L-Glutamate + 5-Hydroxyindolepyruvate | cytosol | 2.6.1.1, 2.6.1.57, 2.6.1.27 | CR626927_1_1364 or CR626927_1_3791 or CR626927_1_518 | -
L-erythro-4-Hydroxyglutamate:2-oxoglutarate aminotransferase | 2-Oxoglutarate + (2S,4R)-2-amino-4-hydroxypentanedioate <=> L-Glutamate + (2R)-2-hydroxy-4-oxopentanedioate | cytosol | 2.6.1.1, 2.6.1.57, 2.6.1.27 | CR626927_1_1364 or CR626927_1_3791 or CR626927_1_518 | -
4-hydroxyphenyllactate:NAD+ oxidoreductase | NAD + HPL <=> H+ + NADH + p-hydroxyphenylpyruvate | cytosol | 1.1.1.110 | CR626927_1_1307 | -
(R)-3-(4-hydroxyphenyl)lactate:NAD+ 2-oxidoreductase | NAD + (R)-3-(4-Hydroxyphenyl)lactate <=> H+ + NADH + p-hydroxyphenylpyruvate | cytosol | 1.1.1.110 | CR626927_1_1307 | -
4-Hydroxyphenyllactate:NADP+ oxidoreductase | NADP + HPL <=> H+ + NADPH + p-hydroxyphenylpyruvate | cytosol | 1.1.1.110 | CR626927_1_1307 | -
(R)-3-(4-hydroxyphenyl)lactate:NADP+ 2-oxidoreductase | NADP + (R)-3-(4-Hydroxyphenyl)lactate <=> H+ + NADPH + p-hydroxyphenylpyruvate | cytosol | 1.1.1.110 | CR626927_1_1307 | -
Phenyllactate:NAD+ oxidoreductase | NAD + PLCT <=> H+ + NADH + Phenylpyruvate | cytosol | 1.1.1.110 | CR626927_1_1307 | -
Phenyllactate:NADP+ oxidoreductase | NADP + PLCT <=> H+ + NADPH + Phenylpyruvate | cytosol | 1.1.1.110 | CR626927_1_1307 | -
Indolelactate:NAD+ oxidoreductase | NAD + Indolelactate <=> H+ + NADH + Indolepyruvate | cytosol | 1.1.1.110 | CR626927_1_1307 | -

Genes: CR626927_1_1364, CR626927_1_3791, CR626927_1_518, CR626927_1_1307

Subsystem: PWY-8017-2